De Novo Triacylglycerol Biosynthesis TG(i-22:0/i-13:0/19:0) (PW167124)

Organism: Bos taurus
Category: Metabolic
Propagated by homology from PW043042

Description
A triglyceride (TG, triacylglycerol, TAG, or triacylglyceride) is an ester derived from glycerol and three fatty acids. Triglycerides are the main constituents of body fat in humans and other animals, as well as vegetable fat. They are also present in the blood to enable the bidirectional transference of adipose fat and blood glucose from the liver, and are a major component of human skin oils. (Wikipedia) De novo biosynthesis of triglycerides is also known as the phosphatidic acid pathway, and it is mainly associated with the liver and adipose tissue. All membrane-localized enzymes are coloured dark green in the image. First, dihydroxyacetone phosphate (or glycerone phosphate) from glycolysis is used by the cytosolic enzyme glycerol-3-phosphate dehydrogenase [NAD(+)] to synthesize sn-glycerol 3-phosphate. Second, the mitochondrial outer membrane enzyme glycerol-3-phosphate acyltransferase esterifies an acyl-group to the sn-1 position of sn-glycerol 3-phosphate to form 1-acyl-sn-glycerol 3-phosphate (lysophosphatidic acid or LPA). The next three steps are localized to the endoplasmic reticulum membrane. The enzyme 1-acyl-sn-glycerol-3-phosphate acyltransferase converts LPA into phosphatidic acid (1,2-diacyl-sn-glycerol 3-phosphate) by esterifying an acyl-group to the sn-2 position of the glycerol backbone. Next, magnesium-dependent phosphatidate phosphatase catalyzes the conversion of phosphatidic acid into diacylglycerol. Last, the enzyme diacylglycerol O-acyltransferase synthesizes triacylglycerol from diacylglycerol and a fatty acyl-CoA.

Reactions among these elements
1. Dihydroxyacetone phosphate + NADH => Glycerol 3-phosphate + NAD; catalyst: Glycerol-3-phosphate dehydrogenase [NAD(+)], cytoplasmic (GPD1)
2. Isodocosanoyl-CoA + Glycerol 3-phosphate => Coenzyme A + LysoPA(i-22:0/0:0); catalyst: Glycerol-3-phosphate acyltransferase (GNPAT)
3. LysoPA(i-22:0/0:0) + Isotridecanoyl-CoA => Coenzyme A + PA(i-22:0/i-13:0); catalyst: 1-Acyl-sn-glycerol-3-phosphate acyltransferase (AGPAT1)
4. PA(i-22:0/i-13:0) + Water => DG(i-22:0/i-13:0/0:0) + Phosphate; catalyst: Phosphatidate phosphatase
5. DG(i-22:0/i-13:0/0:0) + Nonadecanoyl-CoA => TG(i-22:0/i-13:0/19:0) + Coenzyme A; catalyst: Diacylglycerol O-acyltransferase

Proteins
Glycerol-3-phosphate dehydrogenase [NAD(+)], cytoplasmic (GPD1, Q5EA88)

Metabolites
Coenzyme A; DG(i-22:0/i-13:0/0:0); Dihydroxyacetone phosphate; Glycerol 3-phosphate; Hydrogen Ion; Isodocosanoyl-CoA; Isotridecanoyl-CoA; LysoPA(i-22:0/0:0); NAD; NADH; Nonadecanoyl-CoA; PA(i-22:0/i-13:0); Phosphate; TG(i-22:0/i-13:0/19:0); Water